One subsystem of Lactobacillus plantarum strain Nizo2891 (Tjmoutinho/Lactobacillus), a genome-scale metabolic model of Lactiplantibacillus plantarum: 4 reactions and 6 genes.
The model file names no subsystems; reactions are grouped by the subsystem or pathway that their identifiers have in BiGG, VMH, KEGG or MetaCyc, so a group may be only a fragment of its pathway.

- dTDPglucose => H2O + dTDP-4-oxo-6-deoxy-D-glucose in the cytosol. dTDPglucose 4,6-hydro-lyase (EC 4.2.1.46), encoded by 1590_._220_._peg_._3268 or 1590_._220_._peg_._3270.
- H2O + Inositol 3-phosphate => Phosphate + L-Inositol in the cytosol. 1D-myo-Inositol 3-phosphate phosphohydrolase (EC 3.1.3.25), encoded by 1590_._220_._peg_._2746.
- ATP + Streptomycin <=> ADP + Streptomycin 6-phosphate in the cytosol. ATP:streptomycin 6-phosphotransferase (EC 2.7.1.72), encoded by 1590_._220_._peg_._2986 or 1590_._220_._peg_._571.
- ATP + D-Glucose <=> ADP + H+ + D-glucose-6-phosphate in the cytosol. ATP:D-glucose 6-phosphotransferase (EC 2.7.1.1, 2.7.1.2), encoded by 1590_._220_._peg_._358.

Genes: 1590_._220_._peg_._3268, 1590_._220_._peg_._3270, 1590_._220_._peg_._2746, 1590_._220_._peg_._2986, 1590_._220_._peg_._571, 1590_._220_._peg_._358

Subsystem: Streptomycin biosynthesis